Fatty acid synthesis in Lachnospiraceae bacterium 1 4 56FAA
Subsystem of AGORA2 Lachnospiraceae bacterium 1 4 56FAA, a genome-scale metabolic model of Lachnospiraceae bacterium 1 4 56FAA, version 2.01. It holds 88 reactions and 9 genes.
Reactions are grouped by the subsystem they have in other AGORA2 strains.

reaction | equation | compartment | EC | gene rule | PMID
Fatty-Acid- Coenzyme A Ligase (Tetradecanoate) | ATP + CoA + tetradecanoate (n-C14:0) -> AMP + Diphosphate + Tetradecanoyl-CoA (n-C14:0CoA) | cytoplasm | 6.2.1.3 | HMPREF0988_RS08540 | -
C160 Fatty Acid Activation | ATP + CoA + Hexadecanoate (n-C16:0) -> AMP + Palmitoyl-CoA (n-C16:0CoA) + Diphosphate | cytoplasm | 6.2.1.3 | HMPREF0988_RS08540 | -
Fatty-Acid- Coenzyme A Ligase (Hexadecenoate) | ATP + CoA + Hexadecenoate (n-C16:1) <-> AMP + Hexadecenoyl-CoA (n-C16:1CoA) + Diphosphate | cytoplasm | - | HMPREF0988_RS08540 | -
C180 Fatty Acid Activation | ATP + CoA + octadecanoate (n-C18:0) -> AMP + Diphosphate + Stearoyl-CoA (n-C18:0CoA) | cytoplasm | 6.2.1.3 | HMPREF0988_RS08540 | -
C181 Fatty Acid Activation | ATP + CoA + octadecenoate (n-C18:1) -> AMP + Octadecenoyl-CoA (n-C18:1CoA) + Diphosphate | cytoplasm | 6.2.1.3 | HMPREF0988_RS08540 | -
fatty-acid--CoA ligase (ANTEISO15) | ATP + CoA + Fatty acid (Anteiso-C15:0) <-> fa4coa,Anteiso-C15:0 CoA Anteisopentadecanoyl-CoA + AMP + Diphosphate | cytoplasm | 6.2.1.3 | HMPREF0988_RS08540 | -
fatty-acid--CoA ligase (ANTEISO17) | ATP + CoA + Fatty acid (Anteiso-C17:0) <-> fa12coa,Anteiso-C17:0 CoA Anteisoheptadecanoyl-CoA + AMP + Diphosphate | cytoplasm | 6.2.1.3 | HMPREF0988_RS08540 | -
fatty-acid--CoA ligase (ISO14) | ATP + CoA + Fatty acid (Iso-C14:0) <-> AMP + fa1coa,Iso-C14:0 CoA Isotetradecanoyl-CoA + Diphosphate | cytoplasm | 6.2.1.3 | HMPREF0988_RS08540 | -
fatty-acid--CoA ligase (ISO15) | ATP + CoA + Fatty acid (Iso-C15:0) <-> AMP + fa3coa,Iso-C15:0 CoA Isopentadecanoyl-CoA + Diphosphate | cytoplasm | 6.2.1.3 | HMPREF0988_RS08540 | -
fatty-acid--CoA ligase (ISO16) | ATP + CoA + Fatty acid (iso-C16:0) <-> AMP + fa6coa,Iso-C16:0 CoA Isohexadecanoyl-CoA + Diphosphate | cytoplasm | 6.2.1.3 | HMPREF0988_RS08540 | -
fatty-acid--CoA ligase (ISO17) | ATP + CoA + Fatty acid (Iso-C17:0) <-> AMP + fa11coa, Iso-C17:0 CoA Isoheptadecanoyl-CoA + Diphosphate | cytoplasm | 6.2.1.3 | HMPREF0988_RS08540 | -
10-methyl-3-hydroxy-dodecanoyl-ACP hydro-lyase | 10-methyl-3-hydroxy-dodecanoyl-ACP -> 10-methyl-trans-dodec-2-enoyl-ACP + H2O | cytoplasm | 4.2.1.59 | - | -
10mtddec2eACP[c][e]:nad[c]P+ oxidoreductase (A-specific) | 10-methyl-trans-dodec-2-enoyl-ACP + H+ + NADPH -> 10-methyl-dodecanoyl-ACP + NADP+ | cytoplasm | 1.3.1.10 | - | -
10-methyl-dodecanoyl-ACPmalonyl-[acyl-carrier-protein] C-acyltransferase (decarboxylating) | 10-methyl-dodecanoyl-ACP + H+ + Malonyl-[acyl-carrier protein] -> 12-methyl-3-oxo-tetra-decanoyl-ACP + acyl carrier protein + CO2 | cytoplasm | 2.3.1.41 | HMPREF0988_RS01360 and HMPREF0988_RS01385 | -
12-methyl-3-oxo-tetra-decanoyl-ACPNADP+ oxidoreductase | 12-methyl-3-oxo-tetra-decanoyl-ACP + H+ + NADPH <-> 12-methyl-3-hydroxy-tetra-decanoyl-ACP + NADP+ | cytoplasm | 1.1.1.100 | HMPREF0988_RS11000 or HMPREF0988_RS09880 or HMPREF0988_RS09755 or HMPREF0988_RS02285 or HMPREF0988_RS08030 or HMPREF0988_RS01365 | -
12-methyl-3-hydroxy-tetra-decanoyl-ACP hydro-lyase | 12-methyl-3-hydroxy-tetra-decanoyl-ACP -> 12-methyl-trans-tetra-dec-2-enoyl-ACP + H2O | cytoplasm | 4.2.1.59 | - | -
12-methyl-trans-tetra-dec-2-enoyl-ACPNAD+ oxidoreductase (A-specific) | 12-methyl-trans-tetra-dec-2-enoyl-ACP + H+ + NADH -> 12-methyl-tetra-decanoyl-ACP + NAD+ | cytoplasm | 1.3.1.9 | - | -
12-methyl-tetra-decanoyl-ACPmalonyl-[acyl-carrier-protein] C-acyltransferase (decarboxylating) | 12-methyl-tetra-decanoyl-ACP + H+ + Malonyl-[acyl-carrier protein] -> 14-methyl-3-oxo-hexa-decanoyl-ACP + acyl carrier protein + CO2 | cytoplasm | 2.3.1.41 | HMPREF0988_RS01360 and HMPREF0988_RS01385 | -
14-methyl-3-oxo-hexa-decanoyl-ACPNADP+ oxidoreductase | 14-methyl-3-oxo-hexa-decanoyl-ACP + H+ + NADPH <-> 14-methyl-3-hydroxy-hexa-decanoyl-ACP + NADP+ | cytoplasm | 1.1.1.100 | HMPREF0988_RS08030 or HMPREF0988_RS01365 or HMPREF0988_RS11000 or HMPREF0988_RS09880 or HMPREF0988_RS02285 or HMPREF0988_RS09755 | -
14-methyl-3-hydroxy-hexa-decanoyl-ACP hydro-lyase | 14-methyl-3-hydroxy-hexa-decanoyl-ACP -> 14-methyl-trans-hexa-dec-2-enoyl-ACP + H2O | cytoplasm | 4.2.1.59 | - | -
14mtpalm2eACP[c][e]:nad[c]P+ oxidoreductase (A-specific) | 14-methyl-trans-hexa-dec-2-enoyl-ACP + H+ + NADPH -> 14-methyl-hexa-decanoyl-ACP + NADP+ | cytoplasm | 1.3.1.10 | - | -
Fatty-acyl-ACP synthase (n-C14:0ACP), reversed | acyl carrier protein + CO2 + H2O + Myristoyl-ACP (n-C14:0ACP) + 2 NADP+ -> Dodecanoyl-ACP (n-C12:0ACP) + 3 H+ + Malonyl-[acyl-carrier protein] + 2 NADPH | cytoplasm | - | - | -
3-oxoacyl-[acyl-carrier-protein] synthase (n-C14:0) | Dodecanoyl-ACP (n-C12:0ACP) + H+ + Malonyl-[acyl-carrier protein] -> 3-Oxotetradecanoyl-[acyl-carrier protein] + acyl carrier protein + CO2 | cytoplasm | 2.3.1.41 | HMPREF0988_RS01360 and HMPREF0988_RS01385 | -
3-oxoacyl-[acyl-carrier-protein] reductase (n-C14:0) | 3-Oxotetradecanoyl-[acyl-carrier protein] + H+ + NADPH <-> (R)-3-Hydroxytetradecanoyl-[acyl-carrier protein] + NADP+ | cytoplasm | 1.1.1.100 | HMPREF0988_RS11000 or HMPREF0988_RS09880 or HMPREF0988_RS09755 or HMPREF0988_RS02285 or HMPREF0988_RS08030 or HMPREF0988_RS01365 | -
3-oxoacyl-[acyl-carrier-protein] synthase (n-C10:0) | H+ + Malonyl-[acyl-carrier protein] + Octanoyl-ACP (n-C8:0ACP) -> 3-Oxodecanoyl-[acyl-carrier protein] + acyl carrier protein + CO2 | cytoplasm | 2.3.1.41 | HMPREF0988_RS01360 and HMPREF0988_RS01385 | -
3-oxoacyl-[acyl-carrier-protein] reductase (n-C10:0) | 3-Oxodecanoyl-[acyl-carrier protein] + H+ + NADPH <-> (R)-3-Hydroxydecanoyl-[acyl-carrier protein] + NADP+ | cytoplasm | 1.1.1.100 | HMPREF0988_RS08030 or HMPREF0988_RS01365 or HMPREF0988_RS11000 or HMPREF0988_RS09880 or HMPREF0988_RS02285 or HMPREF0988_RS09755 | -
10-methyl-undecanoyl-ACPmalonyl-[acyl-carrier-protein] C-acyltransferase (decarboxylating) | 10-methyl-undecanoyl-ACP + H+ + Malonyl-[acyl-carrier protein] -> 12-methyl-3-oxo-tridecanoyl-ACP + acyl carrier protein + CO2 | cytoplasm | 2.3.1.41 | HMPREF0988_RS01360 and HMPREF0988_RS01385 | -
12-methyl-3-oxo-tridecanoyl-ACPNADP+ oxidoreductase | 12-methyl-3-oxo-tridecanoyl-ACP + H+ + NADPH <-> 12-methyl-3-hydroxy-tridecanoyl-ACP + NADP+ | cytoplasm | 1.1.1.100 | HMPREF0988_RS08030 or HMPREF0988_RS01365 or HMPREF0988_RS11000 or HMPREF0988_RS09880 or HMPREF0988_RS02285 or HMPREF0988_RS09755 | -
11-methyl-dodecanoyl-ACPmalonyl-[acyl-carrier-protein] C-acyltransferase (decarboxylating) | 11-methyl-dodecanoyl-ACP + H+ + Malonyl-[acyl-carrier protein] -> 13-methyl-3-oxo-tetra-decanoyl-ACP + acyl carrier protein + CO2 | cytoplasm | 2.3.1.41 | HMPREF0988_RS01360 and HMPREF0988_RS01385 | -
13-methyl-3-oxo-tetra-decanoyl-ACPNADP+ oxidoreductase | 13-methyl-3-oxo-tetra-decanoyl-ACP + H+ + NADPH <-> 13-methyl-3-hydroxy-tetra-decanoyl-ACP + NADP+ | cytoplasm | 1.1.1.100 | HMPREF0988_RS08030 or HMPREF0988_RS01365 or HMPREF0988_RS11000 or HMPREF0988_RS09880 or HMPREF0988_RS02285 or HMPREF0988_RS09755 | -
13-methyl-3-hydroxy-tetra-decanoyl-ACP hydro-lyase | 13-methyl-3-hydroxy-tetra-decanoyl-ACP -> 13-methyl-trans-tetra-dec-2-enoyl-ACP + H2O | cytoplasm | 4.2.1.59 | - | -
13-methyl-trans-tetra-dec-2-enoyl-ACPNAD+ oxidoreductase (A-specific) | 13-methyl-trans-tetra-dec-2-enoyl-ACP + H+ + NADH -> 13-methyl-tetra-decanoyl-ACP + NAD+ | cytoplasm | 1.3.1.9 | - | -
13-methyl-tetra-decanoyl-ACPmalonyl-[acyl-carrier-protein] C-acyltransferase (decarboxylating) | 13-methyl-tetra-decanoyl-ACP + H+ + Malonyl-[acyl-carrier protein] -> 15-methyl-3-oxo-hexa-decanoyl-ACP + acyl carrier protein + CO2 | cytoplasm | 2.3.1.41 | HMPREF0988_RS01360 and HMPREF0988_RS01385 | -
15-methyl-3-oxo-hexa-decanoyl-ACPNADP+ oxidoreductase | 15-methyl-3-oxo-hexa-decanoyl-ACP + H+ + NADPH <-> 15-methyl-3-hydroxy-hexa-decanoyl-ACP + NADP+ | cytoplasm | 1.1.1.100 | HMPREF0988_RS09880 or HMPREF0988_RS11000 or HMPREF0988_RS09755 or HMPREF0988_RS02285 or HMPREF0988_RS08030 or HMPREF0988_RS01365 | -
15-methyl-3-hydroxy-hexa-decanoyl-ACP hydro-lyase | 15-methyl-3-hydroxy-hexa-decanoyl-ACP -> 15-methyl-trans-hexa-dec-2-enoyl-ACP + H2O | cytoplasm | 4.2.1.59 | - | -
15mtpalm2eACP[c][e]:nad[c]P+ oxidoreductase (A-specific) | 15-methyl-trans-hexa-dec-2-enoyl-ACP + H+ + NADPH -> 15-methyl-hexa-decanoyl-ACP + NADP+ | cytoplasm | 1.3.1.10 | - | -
3-oxoacyl-[acyl-carrier-protein] synthase (n-C12:0) | Decanoyl-ACP (n-C10:0ACP) + H+ + Malonyl-[acyl-carrier protein] -> 3-Oxododecanoyl-[acyl-carrier protein] + acyl carrier protein + CO2 | cytoplasm | 2.3.1.41 | HMPREF0988_RS01385 and HMPREF0988_RS01360 | -
3-oxoacyl-[acyl-carrier-protein] reductase (n-C12:0) | 3-Oxododecanoyl-[acyl-carrier protein] + H+ + NADPH <-> (R)-3-Hydroxydodecanoyl-[acyl-carrier protein] + NADP+ | cytoplasm | 1.1.1.100 | HMPREF0988_RS08030 or HMPREF0988_RS01365 or HMPREF0988_RS09880 or HMPREF0988_RS11000 or HMPREF0988_RS02285 or HMPREF0988_RS09755 | -
12-methyl-tridecanoyl-ACPmalonyl-[acyl-carrier-protein] C-acyltransferase (decarboxylating) | 12-methyl-tridecanoyl-ACP + H+ + Malonyl-[acyl-carrier protein] -> 14-methyl-3-oxo-pentadecanoyl-ACP + acyl carrier protein + CO2 | cytoplasm | 2.3.1.41 | HMPREF0988_RS01360 and HMPREF0988_RS01385 | -
14-methyl-3-oxo-pentadecanoyl-ACPNADP+ oxidoreductase | 14-methyl-3-oxo-pentadecanoyl-ACP + H+ + NADPH <-> 14-methyl-3-hydroxy-pentadecanoyl-ACP + NADP+ | cytoplasm | 1.1.1.100 | HMPREF0988_RS09755 or HMPREF0988_RS02285 or HMPREF0988_RS09880 or HMPREF0988_RS11000 or HMPREF0988_RS01365 or HMPREF0988_RS08030 | -
3-oxoacyl-[acyl-carrier-protein] synthase (n-C16:0) | H+ + Malonyl-[acyl-carrier protein] + Myristoyl-ACP (n-C14:0ACP) -> 3-Oxohexadecanoyl-[acyl-carrier protein] + acyl carrier protein + CO2 | cytoplasm | 2.3.1.41 | HMPREF0988_RS01360 and HMPREF0988_RS01385 | -
3-oxoacyl-[acyl-carrier-protein] reductase (n-C16:0) | 3-Oxohexadecanoyl-[acyl-carrier protein] + H+ + NADPH <-> R-3-hydroxypalmitoyl-[acyl-carrier protein] + NADP+ | cytoplasm | 1.1.1.100 | HMPREF0988_RS09880 or HMPREF0988_RS11000 or HMPREF0988_RS09755 or HMPREF0988_RS02285 or HMPREF0988_RS08030 or HMPREF0988_RS01365 | -
3-oxoacyl-[acyl-carrier-protein] synthase (n-C18:0) | H+ + Malonyl-[acyl-carrier protein] + Palmitoyl-ACP (n-C16:0ACP) -> 3-Oxooctadecanoyl-[acyl-carrier protein] + acyl carrier protein + CO2 | cytoplasm | 2.3.1.41 | HMPREF0988_RS01360 and HMPREF0988_RS01385 | -
3-oxoacyl-[acyl-carrier-protein] reductase (n-C18:0) | 3-Oxooctadecanoyl-[acyl-carrier protein] + H+ + NADPH <-> (R)-3-Hydroxyoctadecanoyl-[acyl-carrier protein] + NADP+ | cytoplasm | 1.1.1.100 | HMPREF0988_RS08030 or HMPREF0988_RS01365 or HMPREF0988_RS11000 or HMPREF0988_RS09880 or HMPREF0988_RS02285 or HMPREF0988_RS09755 | -
2-methylpropionyl-ACPmalonyl-[acyl-carrier-protein] C-acyltransferase (decarboxylating) | 2-methylpropionyl-ACP,isobutyryl-ACP + H+ + Malonyl-[acyl-carrier protein] -> 4-methyl-3-oxo-pentanoyl-ACP + acyl carrier protein + CO2 | cytoplasm | 2.3.1.41 | HMPREF0988_RS01385 and HMPREF0988_RS01360 | -
4-methyl-3-oxo-pentanoyl-ACPNADP+ oxidoreductase | 4-methyl-3-oxo-pentanoyl-ACP + H+ + NADPH <-> 4-methyl-3-hydroxy-pentanoyl-ACP + NADP+ | cytoplasm | 1.1.1.100 | HMPREF0988_RS01365 or HMPREF0988_RS08030 or HMPREF0988_RS02285 or HMPREF0988_RS09755 or HMPREF0988_RS11000 or HMPREF0988_RS09880 | -
3-methylbutanoyl-ACPmalonyl-[acyl-carrier-protein] C-acyltransferase (decarboxylating) | 3-methylbutanoyl-ACP,isovaleryl-ACP + H+ + Malonyl-[acyl-carrier protein] -> 5-methyl-3-oxo-hexanoyl-ACP + acyl carrier protein + CO2 | cytoplasm | 2.3.1.41 | HMPREF0988_RS01385 and HMPREF0988_RS01360 | -
5-methyl-3-oxo-hexanoyl-ACPNADP+ oxidoreductase | 5-methyl-3-oxo-hexanoyl-ACP + H+ + NADPH <-> 5-methyl-3-hydroxy-hexanoyl-ACP + NADP+ | cytoplasm | 1.1.1.100 | HMPREF0988_RS11000 or HMPREF0988_RS09880 or HMPREF0988_RS09755 or HMPREF0988_RS02285 or HMPREF0988_RS08030 or HMPREF0988_RS01365 | -
5-methyl-3-hydroxy-hexanoyl-ACP hydro-lyase | 5-methyl-3-hydroxy-hexanoyl-ACP -> 5-methyl-trans-hex-2-enoyl-ACP + H2O | cytoplasm | 4.2.1.59 | - | -
5-methyl-trans-hex-2-enoyl-ACPNAD+ oxidoreductase (A-specific) | 5-methyl-trans-hex-2-enoyl-ACP + H+ + NADH -> 5-methyl-hexanoyl-ACP + NAD+ | cytoplasm | 1.3.1.9 | - | -
5-methyl-hexanoyl-ACPmalonyl-[acyl-carrier-protein] C-acyltransferase (decarboxylating) | 5-methyl-hexanoyl-ACP + H+ + Malonyl-[acyl-carrier protein] -> 7-methyl-3-oxo-octanoyl-ACP + acyl carrier protein + CO2 | cytoplasm | 2.3.1.41 | HMPREF0988_RS01385 and HMPREF0988_RS01360 | -
7-methyl-3-oxo-octanoyl-ACPNADP+ oxidoreductase | 7-methyl-3-oxo-octanoyl-ACP + H+ + NADPH <-> 7-methyl-3-hydroxy-octanoyl-ACP + NADP+ | cytoplasm | 1.1.1.100 | HMPREF0988_RS01365 or HMPREF0988_RS08030 or HMPREF0988_RS02285 or HMPREF0988_RS09755 or HMPREF0988_RS11000 or HMPREF0988_RS09880 | -
7-methyl-3-hydroxy-octanoyl-ACP hydro-lyase | 7-methyl-3-hydroxy-octanoyl-ACP -> 7-methyl-trans-oct-2-enoyl-ACP + H2O | cytoplasm | 4.2.1.59 | - | -
7-methyl-trans-oct-2-enoyl-ACPNAD+ oxidoreductase (A-specific) | 7-methyl-trans-oct-2-enoyl-ACP + H+ + NADH -> 7-methyl-octanoyl-ACP + NAD+ | cytoplasm | 1.3.1.9 | - | -
7-methyl-octanoyl-ACPmalonyl-[acyl-carrier-protein] C-acyltransferase (decarboxylating) | 7-methyl-octanoyl-ACP + H+ + Malonyl-[acyl-carrier protein] -> 9-methyl-3-oxo-decanoyl-ACP + acyl carrier protein + CO2 | cytoplasm | 2.3.1.41 | HMPREF0988_RS01360 and HMPREF0988_RS01385 | -
9-methyl-3-oxo-decanoyl-ACPNADP+ oxidoreductase | 9-methyl-3-oxo-decanoyl-ACP + H+ + NADPH <-> 9-methyl-3-hydroxy-decanoyl-ACP + NADP+ | cytoplasm | 1.1.1.100 | HMPREF0988_RS01365 or HMPREF0988_RS08030 or HMPREF0988_RS09755 or HMPREF0988_RS02285 or HMPREF0988_RS11000 or HMPREF0988_RS09880 | -
9-methyl-3-hydroxy-decanoyl-ACP hydro-lyase | 9-methyl-3-hydroxy-decanoyl-ACP -> 9-methyl-trans-dec-2-enoyl-ACP + H2O | cytoplasm | 4.2.1.59 | - | -
9-methyl-trans-dec-2-enoyl-ACPNAD+ oxidoreductase (A-specific) | 9-methyl-trans-dec-2-enoyl-ACP + H+ + NADH -> 9-methyl-decanoyl-ACP + NAD+ | cytoplasm | 1.3.1.9 | - | -
9-methyl-decanoyl-ACPmalonyl-[acyl-carrier-protein] C-acyltransferase (decarboxylating) | 9-methyl-decanoyl-ACP + H+ + Malonyl-[acyl-carrier protein] -> 11-methyl-3-oxo-dodecanoyl-ACP + acyl carrier protein + CO2 | cytoplasm | 2.3.1.41 | HMPREF0988_RS01360 and HMPREF0988_RS01385 | -
11-methyl-3-oxo-dodecanoyl-ACPNADP+ oxidoreductase | 11-methyl-3-oxo-dodecanoyl-ACP + H+ + NADPH <-> 11-methyl-3-hydroxy-dodecanoyl-ACP + NADP+ | cytoplasm | 1.1.1.100 | HMPREF0988_RS11000 or HMPREF0988_RS09880 or HMPREF0988_RS09755 or HMPREF0988_RS02285 or HMPREF0988_RS08030 or HMPREF0988_RS01365 | -
11-methyl-3-hydroxy-dodecanoyl-ACP hydro-lyase | 11-methyl-3-hydroxy-dodecanoyl-ACP -> 11-methyl-trans-dodec-2-enoyl-ACP + H2O | cytoplasm | 4.2.1.59 | - | -
11-methyl-trans-dodec-2-enoyl-ACPNAD+ oxidoreductase (A-specific) | 11-methyl-trans-dodec-2-enoyl-ACP + H+ + NADH -> 11-methyl-dodecanoyl-ACP + NAD+ | cytoplasm | 1.3.1.9 | - | -
4-methyl-3-oxo-hexanoyl-ACPmalonyl-[acyl-carrier-protein] C-acyltransferase (decarboxylating) | 2-methylbutanoyl-ACP,2-methylbutyryl-ACP + H+ + Malonyl-[acyl-carrier protein] -> 4-methyl-3-oxo-hexanoyl-ACP + acyl carrier protein + CO2 | cytoplasm | 2.3.1.41 | HMPREF0988_RS01360 and HMPREF0988_RS01385 | -
4-methyl-3-oxo-hexanoyl-ACPNADP+ oxidoreductase | 4-methyl-3-oxo-hexanoyl-ACP + H+ + NADPH <-> 4-methyl-3-hydroxy-hexanoyl-ACP + NADP+ | cytoplasm | 1.1.1.100 | HMPREF0988_RS09755 or HMPREF0988_RS02285 or HMPREF0988_RS09880 or HMPREF0988_RS11000 or HMPREF0988_RS01365 or HMPREF0988_RS08030 | -
4-methyl-3-hydroxy-hexanoyl-ACP hydro-lyase | 4-methyl-3-hydroxy-hexanoyl-ACP -> 4-methyl-trans-hex-2-enoyl-ACP + H2O | cytoplasm | 4.2.1.59 | - | -
4-methyl-trans-hex-2-enoyl-ACPNAD+ oxidoreductase (A-specific) | 4-methyl-trans-hex-2-enoyl-ACP + H+ + NADH -> 4-methyl-hexanoyl-ACP + NAD+ | cytoplasm | 1.3.1.9 | - | -
4-methyl-hexanoyl-ACPmalonyl-[acyl-carrier-protein] C-acyltransferase (decarboxylating) | 4-methyl-hexanoyl-ACP + H+ + Malonyl-[acyl-carrier protein] -> 6-methyl-3-oxo-octanoyl-ACP + acyl carrier protein + CO2 | cytoplasm | 2.3.1.41 | HMPREF0988_RS01385 and HMPREF0988_RS01360 | -
6-methyl-3-oxo-octanoyl-ACPNADP+ oxidoreductase | 6-methyl-3-oxo-octanoyl-ACP + H+ + NADPH <-> 6-methyl-3-hydroxy-octanoyl-ACP + NADP+ | cytoplasm | 1.1.1.100 | HMPREF0988_RS09755 or HMPREF0988_RS02285 or HMPREF0988_RS09880 or HMPREF0988_RS11000 or HMPREF0988_RS01365 or HMPREF0988_RS08030 | -
6-methyl-3-hydroxy-octanoyl-ACP hydro-lyase | 6-methyl-3-hydroxy-octanoyl-ACP -> 6-methyl-trans-oct-2-enoyl-ACP + H2O | cytoplasm | 4.2.1.59 | - | -
6-methyl-trans-oct-2-enoyl-ACPNAD+ oxidoreductase (A-specific) | 6-methyl-trans-oct-2-enoyl-ACP + H+ + NADH -> 6-methyl-octanoyl-ACP + NAD+ | cytoplasm | 1.3.1.9 | - | -
6-methyl-octanoyl-ACPmalonyl-[acyl-carrier-protein] C-acyltransferase (decarboxylating) | 6-methyl-octanoyl-ACP + H+ + Malonyl-[acyl-carrier protein] -> 8-methyl-3-oxo-decanoyl-ACP + acyl carrier protein + CO2 | cytoplasm | 2.3.1.41 | HMPREF0988_RS01385 and HMPREF0988_RS01360 | -
8-methyl-3-oxo-decanoyl-ACPNADP+ oxidoreductase | 8-methyl-3-oxo-decanoyl-ACP + H+ + NADPH <-> 8-methyl-3-hydroxy-decanoyl-ACP + NADP+ | cytoplasm | 1.1.1.100 | HMPREF0988_RS11000 or HMPREF0988_RS09880 or HMPREF0988_RS02285 or HMPREF0988_RS09755 or HMPREF0988_RS08030 or HMPREF0988_RS01365 | -
8-methyl-3-hydroxy-decanoyl-ACP hydro-lyase | 8-methyl-3-hydroxy-decanoyl-ACP -> 8-methyl-trans-dec-2-enoyl-ACP + H2O | cytoplasm | 4.2.1.59 | - | -
8-methyl-trans-dec-2-enoyl-ACPNAD+ oxidoreductase (A-specific) | 8-methyl-trans-dec-2-enoyl-ACP + H+ + NADH -> 8-methyl-decanoyl-ACP + NAD+ | cytoplasm | 1.3.1.9 | - | -
8-methyl-decanoyl-ACPmalonyl-[acyl-carrier-protein] C-acyltransferase (decarboxylating) | 8-methyl-decanoyl-ACP + H+ + Malonyl-[acyl-carrier protein] -> 10-methyl-3-oxo-dodecanoyl-ACP + acyl carrier protein + CO2 | cytoplasm | 2.3.1.41 | HMPREF0988_RS01360 and HMPREF0988_RS01385 | -
10-methyl-3-oxo-dodecanoyl-ACPNADP+ oxidoreductase | 10-methyl-3-oxo-dodecanoyl-ACP + H+ + NADPH <-> 10-methyl-3-hydroxy-dodecanoyl-ACP + NADP+ | cytoplasm | 1.1.1.100 | HMPREF0988_RS01365 or HMPREF0988_RS08030 or HMPREF0988_RS09755 or HMPREF0988_RS02285 or HMPREF0988_RS09880 or HMPREF0988_RS11000 | -
4-methyl-pentanoyl-ACPmalonyl-[acyl-carrier-protein] C-acyltransferase (decarboxylating) | 4-methyl-pentanoyl-ACP + H+ + Malonyl-[acyl-carrier protein] -> 6-methyl-3-oxo-heptanoyl-ACP + acyl carrier protein + CO2 | cytoplasm | 2.3.1.41 | HMPREF0988_RS01360 and HMPREF0988_RS01385 | -
6-methyl-3-oxo-heptanoyl-ACPNADP+ oxidoreductase | 6-methyl-3-oxo-heptanoyl-ACP + H+ + NADPH <-> 6-methyl-3-hydroxy-heptanoyl-ACP + NADP+ | cytoplasm | 1.1.1.100 | HMPREF0988_RS09880 or HMPREF0988_RS11000 or HMPREF0988_RS09755 or HMPREF0988_RS02285 or HMPREF0988_RS08030 or HMPREF0988_RS01365 | -
3-oxoacyl-[acyl-carrier-protein] synthase (n-C6:0) | Butyryl-ACP (n-C4:0ACP) + H+ + Malonyl-[acyl-carrier protein] -> 3-Oxohexanoyl-[acyl-carrier protein] + acyl carrier protein + CO2 | cytoplasm | 2.3.1.41 | HMPREF0988_RS01385 and HMPREF0988_RS01360 | -
3-oxoacyl-[acyl-carrier-protein] reductase (n-C6:0) | 3-Oxohexanoyl-[acyl-carrier protein] + H+ + NADPH <-> (R)-3-Hydroxyhexanoyl-[acyl-carrier protein] + NADP+ | cytoplasm | 1.1.1.100 | HMPREF0988_RS11000 or HMPREF0988_RS09880 or HMPREF0988_RS09755 or HMPREF0988_RS02285 or HMPREF0988_RS08030 or HMPREF0988_RS01365 | -
6-methyl-heptanoyl-ACPmalonyl-[acyl-carrier-protein] C-acyltransferase (decarboxylating) | 6-methyl-heptanoyl-ACP + H+ + Malonyl-[acyl-carrier protein] -> 8-methyl-3-oxo-nonanoyl-ACP + acyl carrier protein + CO2 | cytoplasm | 2.3.1.41 | HMPREF0988_RS01385 and HMPREF0988_RS01360 | -
8-methyl-3-oxo-nonanoyl-ACPNADP+ oxidoreductase | 8-methyl-3-oxo-nonanoyl-ACP + H+ + NADPH <-> 8-methyl-3-hydroxy-nonanoyl-ACP + NADP+ | cytoplasm | 1.1.1.100 | HMPREF0988_RS09880 or HMPREF0988_RS11000 or HMPREF0988_RS02285 or HMPREF0988_RS09755 or HMPREF0988_RS08030 or HMPREF0988_RS01365 | -
3-oxoacyl-[acyl-carrier-protein] synthase (n-C8:0) | H+ + Hexanoyl-ACP (n-C6:0ACP) + Malonyl-[acyl-carrier protein] -> 3-Oxooctanoyl-[acyl-carrier protein] + acyl carrier protein + CO2 | cytoplasm | 2.3.1.41 | HMPREF0988_RS01385 and HMPREF0988_RS01360 | -
3-oxoacyl-[acyl-carrier-protein] reductase (n-C8:0) | 3-Oxooctanoyl-[acyl-carrier protein] + H+ + NADPH <-> (R)-3-Hydroxyoctanoyl-[acyl-carrier protein] + NADP+ | cytoplasm | 1.1.1.100 | HMPREF0988_RS08030 or HMPREF0988_RS01365 or HMPREF0988_RS09880 or HMPREF0988_RS11000 or HMPREF0988_RS09755 or HMPREF0988_RS02285 | -
8-methyl-nonanoyl-ACPmalonyl-[acyl-carrier-protein] C-acyltransferase (decarboxylating) | 8-methyl-nonanoyl-ACP + H+ + Malonyl-[acyl-carrier protein] -> 10-methyl-3-oxo-undecanoyl-ACP + acyl carrier protein + CO2 | cytoplasm | 2.3.1.41 | HMPREF0988_RS01360 and HMPREF0988_RS01385 | -
10-methyl-3-oxo-undecanoyl-ACPNADP+ oxidoreductase | 10-methyl-3-oxo-undecanoyl-ACP + H+ + NADPH <-> 10-methyl-3-hydroxy-undecanoyl-ACP + NADP+ | cytoplasm | 1.1.1.100 | HMPREF0988_RS09755 or HMPREF0988_RS02285 or HMPREF0988_RS09880 or HMPREF0988_RS11000 or HMPREF0988_RS01365 or HMPREF0988_RS08030 | -
beta-ketoacyl-ACP synthase | Acetyl-ACP + H+ + Malonyl-[acyl-carrier protein] -> acyl carrier protein + Acetoacetyl-ACP + CO2 | cytoplasm | 2.3.1.41 | HMPREF0988_RS01385 and HMPREF0988_RS01360 | -
3-oxoacyl-[acyl-carrier-protein] reductase (n-C4:0) | Acetoacetyl-ACP + H+ + NADPH <-> (3R)-3-Hydroxyacyl-[acyl-carrier protein] + NADP+ | cytoplasm | 1.1.1.100 | HMPREF0988_RS08030 or HMPREF0988_RS01365 or HMPREF0988_RS09880 or HMPREF0988_RS11000 or HMPREF0988_RS02285 or HMPREF0988_RS09755 | -

Genes: HMPREF0988_RS08030, HMPREF0988_RS01365, HMPREF0988_RS11000, HMPREF0988_RS09880, HMPREF0988_RS02285, HMPREF0988_RS09755, HMPREF0988_RS01360, HMPREF0988_RS01385, HMPREF0988_RS08540